One subsystem of AGORA2 Klebsiella pneumoniae subsp pneumoniae 12 3578, a genome-scale metabolic model of Klebsiella pneumoniae subsp pneumoniae 12 3578, version 2.01: 21 reactions and 33 genes.
Reactions are grouped by the subsystem they have in other AGORA2 strains.

1. N-Acetylglucosamine 2-Epimerase, EC 5.1.3.8
   N-acetyl-D-glucosamine ⇌ N-acetyl-D-mannosamine  (cytoplasm)
   Genes: J175_RS0116445

2. N-acetylneuraminate synthase, EC 2.5.1.56, 4.1.3.19
   N-acetyl-D-mannosamine + H2O + Phosphoenolpyruvate → N-acetylneuraminate + phosphate  (cytoplasm)
   Genes: WP_004205170.1

3. N-Acetylneuraminate lyase, EC 4.1.3.3
   N-acetylneuraminate → N-acetyl-D-mannosamine + Pyruvate  (cytoplasm)
   Genes: J175_RS0112720 or WP_004206223.1 or J175_RS0112720 or WP_004206223.1

4. N-Acetyl-D-Mannosamine Kinase, EC 2.7.1.60
   N-acetyl-D-mannosamine + ATP → N-acetyl-D-mannosamine 6-phosphate(2-) + ADP + H+  (cytoplasm)
   Genes: J175_RS0118005 or J175_RS0112705

5. N-Acetylneuraminate 9-Phosphate Pyruvate-Lyase (Pyruvate-Phosphorylating), EC 2.5.1.57
   N-acetyl-D-mannosamine 6-phosphate(2-) + H2O + Phosphoenolpyruvate → N-Acetylneuraminate 9-phosphate + phosphate  (cytoplasm)
   Genes: WP_004205170.1

6. N-acetylmannosamine 6-phosphate epimerase, EC 5.1.3.9
   N-acetyl-D-mannosamine 6-phosphate(2-) ⇌ N-acetyl-D-glucosamine 6-phosphate(2-)  (cytoplasm)
   Genes: J175_RS0112710 or WP_004206221.1

7. Phosphoacetylglucosamine Mutase, EC 5.4.2.3
   N-acetyl-D-glucosamine 6-phosphate(2-) ⇌ N-Acetyl-D-glucosamine 1-phosphate  (cytoplasm)
   Genes: J175_RS0125730 or WP_004886536.1

8. UDP-N-Acetylglucosamine Diphosphorylase, EC 2.7.7.23
   N-Acetyl-D-glucosamine 1-phosphate + H+ + UTP → Diphosphate + UDP-N-acetyl-alpha-D-glucosamine(2-)  (cytoplasm)
   Genes: 1306950.3.1916_5_4.peg

9. UDP-N-acetylglucosamine 2-epimerase, EC 5.1.3.14
   UDP-N-acetyl-alpha-D-glucosamine(2-) ⇌ UDP-N-acetyl-D-mannosamine  (cytoplasm)
   Genes: WP_017899409.1 or J175_RS0107340

10. UDP-N-acetyl-D-mannosamine oxidoreductase, EC 1.1.1.336
   H2O + 2 NAD+ + UDP-N-acetyl-D-mannosamine → 3 H+ + 2 NADH + UDP-N-acetyl-D-mannosaminouronate  (cytoplasm)
   Genes: WP_017899408.1 or J175_RS0107335

11. UDP-N-acetyl-D-glucosamine 2-epimerase (Hydrolysis), EC 3.2.1.183, 5.1.3.14, 5.1.3.7
   H2O + UDP-N-acetyl-alpha-D-glucosamine(2-) ⇌ N-acetyl-D-mannosamine + H+ + UDP  (cytoplasm)
   Genes: WP_017899409.1 or J175_RS0107340

12. N-Acetyl-D-mannosamine 6-phosphate hydrolase
   N-acetyl-D-mannosamine + phosphate ⇌ N-acetyl-D-mannosamine 6-phosphate(2-) + H2O  (cytoplasm)
   Genes: WP_017900227.1

13. UDP-N-Acetylglucosamine 4-Epimerase, EC 5.1.3.7
   UDP-N-acetyl-alpha-D-glucosamine(2-) ⇌ UDP-N-acetyl-D-galactosamine(2-)  (cytoplasm)
   Genes: J175_RS0109250 or WP_017899610.1 or J175_RS0109250

14. UDP-N-acetylglucosamine acyltransferase, EC 2.3.1.129
   (R)-3-Hydroxytetradecanoyl-[acyl-carrier protein] + UDP-N-acetyl-alpha-D-glucosamine(2-) ⇌ acyl carrier protein + UDP-3-O-(3-hydroxytetradecanoyl)-N-acetylglucosamine  (cytoplasm)
   Genes: J175_RS0120470 or WP_004204455.1

15. UDP-N-acetylglucosamine 1-carboxyvinyltransferase (EC 2.5.1.7)
   Phosphoenolpyruvate + UDP-N-acetyl-alpha-D-glucosamine(2-) ⇌ phosphate + UDP-N-acetyl-3-O-(1-carboxyvinyl)-D-glucosamine  (cytoplasm)
   Genes: WP_004206190.1 or J175_RS0112565

16. N-Acetylglucosamine-6-Phosphate Deacetylase, EC 3.5.1.25
   N-acetyl-D-glucosamine 6-phosphate(2-) + H2O → Acetate + D-Glucosamine 6-phosphate  (cytoplasm)
   Genes: J175_RS0127880 or WP_004885928.1

17. Glucosamine-6-Phosphate Deaminase, EC 3.5.99.6
   D-Glucosamine 6-phosphate + H2O → D-Fructose 6-phosphate + Ammonium  (cytoplasm)
   Genes: J175_RS0127875 or WP_002894749.1

18. Glutamine-Fructose-6-Phosphate Transaminase, EC 2.6.1.16
   D-Fructose 6-phosphate + L-glutamine → D-Glucosamine 6-phosphate + L-glutamate  (cytoplasm)
   Genes: 1306950.3.1917.peg or 1306950.3.908.peg or 1306950.3.909.peg

19. N-Acyl-D-glucosamine 2-epimerase
   N-Acyl-D-glucosamine ⇌ N-Acyl-D-mannosamine  (cytoplasm)
   Genes: J175_RS0116445

20. CDPglucose 4,6-hydro-lyase, EC 4.2.1.45
   CDPglucose → CDP-4-dehydro-6-deoxy-D-glucose + H2O  (cytoplasm)
   Genes: WP_004886099.1 or J175_RS0109390 or WP_017900877.1 or J175_RS0122670

21. UDPglucosamine 4-epimerase
   UDP-glucosamine ⇌ UDP-galactosamine  (cytoplasm)
   Genes: J175_RS0109250 or WP_017899610.1

Subsystem: Aminosugar metabolism